Drug metabolism - cytochrome P450 in Lacticaseibacillus rhamnosus
Subsystem of Lactobacillus rhamnosus strain R709 (Tjmoutinho/Lactobacillus), a genome-scale metabolic model of Lacticaseibacillus rhamnosus. It holds 3 reactions and 2 genes.
The model file names no subsystems; reactions are grouped by the subsystem or pathway that their identifiers have in BiGG, VMH, KEGG or MetaCyc, so a group may be only a fragment of its pathway.

reaction | equation | compartment | EC | gene rule | PMID
rxn11838_c: 4-hydroxy-5-phenyltetrahydro-1,3-oxazin-2-one:NAD+ oxidoreductase | NAD + 4-Hydroxy-5-phenyltetrahydro-1,3-oxazin-2-one <=> NADH + H+ + 5-Phenyl-1,3-oxazinane-2,4-dione | cytosol | 1.1.1.1 | 47715_._276_._peg_._1272 or 47715_._276_._peg_._767 | -
rxn11809_c: alcophosphamide:NAD+ oxidoreductase | NADH + H+ + Aldophosphamide <=> NAD + Alcophosphamide | cytosol | 1.1.1.1 | 47715_._276_._peg_._1272 or 47715_._276_._peg_._767 | -
rxn11834_c: 2-phenyl-1,3-propanediol monocarbamate:NAD+ oxidoreductase | NAD + 2-Phenyl-1,3-propanediol monocarbamate <=> NADH + H+ + 3-Carbamoyl-2-phenylpropionaldehyde | cytosol | 1.1.1.1 | 47715_._276_._peg_._1272 or 47715_._276_._peg_._767 | -